versicolorin B biosynthesis in an organism or community that the file does not name
Subsystem of bin_041 (David-Lee86/min-com-choc), a genome-scale metabolic model of an organism or community that the file does not name. It holds 9 reactions and 2 genes.

reaction | equation | compartment | EC | gene rule | PMID
RXN-9486 | (1'S,5'S)-averufin + a reduced [NADPH-hemoprotein reductase] + dioxygen => hydroxyversicolorone + an oxidized [NADPH-hemoprotein reductase] + H2O | cytosol | - | - | -
1'-hydroxyversicolorone reductase | hydroxyversicolorone + NADPH => versicolorone + NADP+ | cytosol | - | (bin_041_contig965_2759_2929_-) or (bin_041_contig965_2987_3811_-) | -
RXN-9492 | H+ + versicolorone + NADPH + dioxygen => versiconol acetate + NADP+ + H2O | cytosol | - | - | -
RXN-9493 | versiconol acetate + H2O => versiconol + acetate | cytosol | - | - | -
RXN-9487 | H+ + hydroxyversicolorone + NADPH + dioxygen => versiconal hemiacetal acetate + NADP+ + H2O | cytosol | - | - | -
RXN-9490 | versiconal hemiacetal acetate + NADPH => versiconol acetate + NADP+ | cytosol | - | (bin_041_contig965_2759_2929_-) or (bin_041_contig965_2987_3811_-) | -
RXN-9488 | versiconal hemiacetal acetate + H2O => versiconal + acetate | cytosol | - | - | -
virsiconal reductase | versiconal + NADPH => versiconol + NADP+ | cytosol | - | (bin_041_contig965_2759_2929_-) or (bin_041_contig965_2987_3811_-) | -
RXN-9494 | versiconal => versicolorin B + H2O + H+ | cytosol | - | - | -